One subsystem of MegaModel for ASV00239 from 2 GCFs (ModelSEED/ProjectNotebooks), a genome-scale metabolic model of an organism or community that the file does not name: 18 reactions and 20 genes.
The model file names no subsystems; reactions are grouped by the subsystem or pathway that their identifiers have in BiGG, VMH, KEGG or MetaCyc, so a group may be only a fragment of its pathway.

- D-Glycerate 2-phosphate <-> H2O + Phosphoenolpyruvate in the cytosol. Enolase (EC 4.2.1.11), encoded by ADH66_RS06695.
- ADP + H+ + Phosphoenolpyruvate -> ATP + Pyruvate in the cytosol. Pyruvate Kinase (EC 2.7.1.40), encoded by ADH66_RS00735.
- L-lactate + NAD+ <-> H+ + NADH + Pyruvate in the cytosol. L-Lactate Dehydrogenase (EC 1.1.1.27), encoded by ADH66_RS13880.
- beta D-glucose <-> D-glucose in the cytosol. aldose 1-epimerase (glucose), reversible (EC 5.1.3.3), encoded by ADH66_RS08605.
- ATP + D-glucose -> ADP + D-Glucose 6-phosphate + H+ in the cytosol. Hexokinase (D-Glucose:ATP) (EC 2.7.1.1, 2.7.1.2), encoded by ADH66_RS08600.
- D-Glucose 6-phosphate <-> D-Fructose 6-phosphate in the cytosol. Glucose-6-Phosphate Isomerase (EC 5.3.1.9), encoded by ADH66_RS04215.
- beta-D-glucose 6-phosphate <-> D-Fructose 6-phosphate in the cytosol. beta-D-Glucose 6-phosphate ketol-isomerase (EC 5.3.1.9), encoded by ADH66_RS04215.
- ATP + D-Fructose 6-phosphate -> ADP + D-Fructose 1,6-bisphosphate + H+ in the cytosol. Phosphofructokinase (EC 2.7.1.11), encoded by ADH66_RS08420 or ADH66_RS09350.
- D-Fructose 1,6-bisphosphate <-> Dihydroxyacetone phosphate + Glyceraldehyde 3-phosphate in the cytosol. Fructose-Bisphosphate Aldolase (EC 4.1.2.13), encoded by ADH66_RS05490 or ADH66_RS11665.
- Dihydroxyacetone phosphate <-> Glyceraldehyde 3-phosphate in the cytosol. Triose-Phosphate Isomerase (EC 5.3.1.1), encoded by ADH66_RS04340.
- Glyceraldehyde 3-phosphate + NAD+ + phosphate <-> 3-Phospho-D-glyceroyl phosphate + H+ + NADH in the cytosol. Glyceraldehyde-3-Phosphate Dehydrogenase (EC 1.2.1.12, 1.2.1.59), encoded by ADH66_RS13725.
- 3-Phospho-D-glycerate + ATP <-> 3-Phospho-D-glyceroyl phosphate + ADP in the cytosol. Phosphoglycerate Kinase (EC 2.7.2.3), encoded by ADH66_RS04345.
- ADP alpha-D-glucoside(2-) -> ADP + Glycogen + H+ in the cytosol. glycogen synthase (ADPGlc) (EC 2.4.1.21), encoded by ADH66_RS07440.
- Glycogen + phosphate -> D-Glucose 1-phosphate in the cytosol. glycogen phosphorylase, encoded by ADH66_RS14405 or ADH66_RS02555.
- ATP + D-Glucose 1-phosphate + H+ -> ADP alpha-D-glucoside(2-) + Diphosphate in the cytosol. glucose-1-phosphate adenylyltransferase (EC 2.7.7.27), encoded by unknown gene and (ADH66_RS07435 or ADH66_RS07430).
- ATP + beta D-glucose -> ADP + beta-D-glucose 6-phosphate + H+ in the cytosol. ATPD-glucose 6-phosphotransferase (EC 2.7.1.1), encoded by ADH66_RS08600.
- GTP + Oxaloacetate -> CO2 + GDP + Phosphoenolpyruvate in the cytosol. Phosphoenolpyruvate Carboxykinase (GTP) (EC 4.1.1.32), encoded by ADH66_RS14485.
- D-Glycerate 2-phosphate <-> 3-Phospho-D-glycerate in the cytosol. Phosphoglycerate Mutase (EC 5.4.2.1, 5.4.2.11, 5.4.2.12), encoded by ADH66_RS04330.

Genes: ADH66_RS06695, ADH66_RS05490, ADH66_RS11665, ADH66_RS04215, ADH66_RS08605, ADH66_RS13725, ADH66_RS14405, ADH66_RS02555, ADH66_RS07440, ADH66_RS07435, ADH66_RS07430, ADH66_RS08600, ADH66_RS13880, ADH66_RS14485, ADH66_RS08420, ADH66_RS09350, ADH66_RS04345, ADH66_RS04330, ADH66_RS00735, ADH66_RS04340

Subsystem: Glycolysis / Gluconeogenesis